Automatically generated model for Zebrafish-Brain-dko - Zebrafish-Brain-dko (SimonLammmm/ad-pd-retinoid): Glutamate metabolism
Organism: an organism or community that the file does not name
8 reactions.
The model file names no subsystems; reactions are grouped by the subsystem or pathway that their identifiers have in BiGG, VMH, KEGG or MetaCyc, so a group may be only a fragment of its pathway.

- H2O + L-Glutamine → Ammonia + L-Glutamate in the mitochondrial matrix. L-Glutamine amidohydrolase [mitochondria] (EC 3.5.1.2), no gene assigned.
- H2O + NADP+ + L-Glutamate → NADPH + Ammonia + 2-Oxoglutarate + H+ in the mitochondrial matrix. L-Glutamate:NADP+ oxidoreductase (deaminating) [mitochondria] (EC 1.4.1.3), no gene assigned.
- 2-Oxoglutarate + 4-Aminobutanoate ⇌ L-Glutamate + Succinic semialdehyde in the mitochondrial matrix. 4-aminobutanoate:2-oxoglutarate aminotransferase [mitochondria] (EC 2.6.1.19), no gene assigned.
- H2O + NAD+ + Succinic semialdehyde → NADH + Succinate + H+ in the mitochondrial matrix. Succinate-semialdehyde:NAD+ oxidoreductase [mitochondria] (EC 1.2.1.24), no gene assigned.
- 2 H2O + NAD+ + 1-Pyrroline-5-carboxylate → NADH + L-Glutamate + H+ in the mitochondrial matrix. (S)-1-pyrroline-5-carboxylate:NAD+ oxidoreductase [mitochondria] (EC 1.5.1.12), no gene assigned.
- ATP + Ammonia + L-Glutamate → ADP + Phosphate + L-Glutamine in the cytoplasm. L-Glutamate:ammonia ligase (ADP-forming) [cytosol] (EC 6.3.1.2), no gene assigned.
- H2O + L-Glutamine → Ammonia + L-Glutamate in the cytoplasm. L-Glutamine amidohydrolase [cytosol] (EC 6.3.5.5, 6.3.5.4), no gene assigned.
- L-Glutamate + H+ → CO2 + 4-Aminobutanoate in the cytoplasm. L-glutamate 1-carboxy-lyase (4-aminobutanoate-forming) [plasma membrane] (EC 4.1.1.15), no gene assigned.